DF (cumbof/muODE): oleate beta-oxidation
Organism: an organism or community that the file does not name
33 reactions and 1 gene.

1. Butanoate:CoA ligase (AMP-forming) (rxn00873_c0), EC 6.2.1.2, 6.2.1.3
   ATP + CoA + Butyrate → PPi + H+ + AMP + Butyryl-CoA  (cytosol)
   Genes: CP102279_1_1815

2. Palmitate:CoA ligase (AMP-forming) (rxn00947_c0), EC 6.2.1.2, 6.2.1.3
   ATP + CoA + Palmitate → PPi + H+ + AMP + Palmitoyl-CoA  (cytosol)
   Genes: CP102279_1_1815

3. FACOAL140(ISO) (rxn05247_c0), EC 6.2.1.2, 6.2.1.3
   ATP + CoA + fa1 → PPi + AMP + fa1coa  (cytosol)
   Genes: CP102279_1_1815

4. FACOAL150(anteiso) (rxn05248_c0), EC 6.2.1.2, 6.2.1.3
   ATP + CoA + fa4 → PPi + AMP + fa4coa  (cytosol)
   Genes: CP102279_1_1815

5. FACOAL150(ISO) (rxn05249_c0), EC 6.2.1.2, 6.2.1.3
   ATP + CoA + fa3 → PPi + AMP + fa3coa  (cytosol)
   Genes: CP102279_1_1815

6. FACOAL160(ISO) (rxn05250_c0), EC 6.2.1.2, 6.2.1.3
   ATP + CoA + fa6 → PPi + AMP + fa6coa  (cytosol)
   Genes: CP102279_1_1815

7. FACOAL170(anteiso) (rxn05251_c0), EC 6.2.1.2, 6.2.1.3
   ATP + CoA + fa12 → PPi + AMP + fa12coa  (cytosol)
   Genes: CP102279_1_1815

8. FACOAL170(ISO) (rxn05252_c0), EC 6.2.1.2, 6.2.1.3
   ATP + CoA + fa11 → PPi + AMP + fa11coa  (cytosol)
   Genes: CP102279_1_1815

9. acyl-coenzyme A ligase (rxn05736_c0), EC 6.2.1.2, 6.2.1.3
   ATP + CoA + Myristic acid → PPi + H+ + AMP + Myristoyl-CoA  (cytosol)
   Genes: CP102279_1_1815

10. fatty-acid-CoA ligase (decanoate transport via vectoral Co-A coupling) (rxn08448_c0), EC 6.2.1.2, 6.2.1.3
   ATP [cytosol] + CoA [cytosol] + H+ [extracellular space] + Decanoate [extracellular space] → PPi [cytosol] + 2 H+ [cytosol] + AMP [cytosol] + Decanoyl-CoA [cytosol]
   Genes: CP102279_1_1815

11. fatty-acid-CoA ligase (dodecanoate transport via vectoral Co-A coupling) (rxn08449_c0), EC 6.2.1.2, 6.2.1.3
   ATP [cytosol] + CoA [cytosol] + H+ [extracellular space] + ddca [extracellular space] → PPi [cytosol] + 2 H+ [cytosol] + AMP [cytosol] + Lauroyl-CoA [cytosol]
   Genes: CP102279_1_1815

12. fatty-acid-CoA ligase (tetradecanoate transport via vectoral Co-A coupling) (rxn08450_c0), EC 6.2.1.2, 6.2.1.3
   ATP [cytosol] + CoA [cytosol] + H+ [extracellular space] + Myristic acid [extracellular space] → PPi [cytosol] + 2 H+ [cytosol] + AMP [cytosol] + Myristoyl-CoA [cytosol]
   Genes: CP102279_1_1815

13. fatty-acid-CoA ligase (tetradecenoate transport via vectoral Co-A coupling) (rxn08451_c0), EC 6.2.1.2, 6.2.1.3
   ATP [cytosol] + CoA [cytosol] + H+ [extracellular space] + tetradecenoate [extracellular space] → PPi [cytosol] + H+ [cytosol] + AMP [cytosol] + Tetradecenoyl-CoA [cytosol]
   Genes: CP102279_1_1815

14. fatty-acid-CoA ligase (hexadecanoate transport via vectoral Co-A coupling) (rxn08452_c0), EC 6.2.1.2, 6.2.1.3
   ATP [cytosol] + CoA [cytosol] + H+ [extracellular space] + Palmitate [extracellular space] → PPi [cytosol] + 2 H+ [cytosol] + AMP [cytosol] + Palmitoyl-CoA [cytosol]
   Genes: CP102279_1_1815

15. fatty-acid-CoA ligase (hexadecenoate transport via vectoral Co-A coupling) (rxn08453_c0), EC 6.2.1.2, 6.2.1.3
   ATP [cytosol] + CoA [cytosol] + H+ [extracellular space] + hexadecenoate [extracellular space] → PPi [cytosol] + H+ [cytosol] + AMP [cytosol] + Hexadecenoyl-CoA [cytosol]
   Genes: CP102279_1_1815

16. fatty-acid-CoA ligase (octadecanoate transport via vectoral Co-A coupling) (rxn08454_c0), EC 6.2.1.2, 6.2.1.3
   ATP [cytosol] + CoA [cytosol] + H+ [extracellular space] + ocdca [extracellular space] → PPi [cytosol] + 2 H+ [cytosol] + AMP [cytosol] + strcoa [cytosol]
   Genes: CP102279_1_1815

17. fatty-acid-CoA ligase (octadecenoate transport via vectoral Co-A coupling) (rxn08455_c0), EC 6.2.1.2, 6.2.1.3
   ATP [cytosol] + CoA [cytosol] + H+ [extracellular space] + octadecenoate [extracellular space] → PPi [cytosol] + H+ [cytosol] + AMP [cytosol] + Octadecenoyl-CoA [cytosol]
   Genes: CP102279_1_1815

18. fatty-acid-CoA ligase (hexanoate transport via vectoral Co-A coupling) (rxn08456_c0), EC 6.2.1.2, 6.2.1.3
   ATP [cytosol] + CoA [cytosol] + H+ [extracellular space] + Hexanoate [extracellular space] → PPi [cytosol] + 2 H+ [cytosol] + AMP [cytosol] + Hexanoyl-CoA [cytosol]
   Genes: CP102279_1_1815

19. fatty-acid-CoA ligase (octanoate transport via vectoral Co-A coupling) (rxn08457_c0), EC 6.2.1.2, 6.2.1.3
   ATP [cytosol] + CoA [cytosol] + H+ [extracellular space] + octanoate [extracellular space] → PPi [cytosol] + 2 H+ [cytosol] + AMP [cytosol] + Octanoyl-CoA [cytosol]
   Genes: CP102279_1_1815

20. octanoyl-CoA ligase (rxn09444_c0), EC 6.2.1.2, 6.2.1.3
   ATP + CoA + octanoate → PPi + H+ + AMP + Octanoyl-CoA  (cytosol)
   Genes: CP102279_1_1815

21. fatty-acid--CoA ligase (octadecynoate) (rxn09447_c0), EC 6.2.1.2, 6.2.1.3
   ATP + CoA + octadecynoate → PPi + AMP + Octadecynoyl-CoA  (cytosol)
   Genes: CP102279_1_1815

22. acyl-coenzyme A ligase (rxn09449_c0), EC 6.2.1.2, 6.2.1.3
   ATP + CoA + ocdca → PPi + H+ + AMP + strcoa  (cytosol)
   Genes: CP102279_1_1815

23. acyl-coenzyme A ligase (rxn09452_c0), EC 6.2.1.2, 6.2.1.3
   ATP + CoA + ddca → PPi + H+ + AMP + Lauroyl-CoA  (cytosol)
   Genes: CP102279_1_1815

24. fatty-acid--CoA ligase (decanoate), peroxisomal (rxn09453_c0), EC 6.2.1.2, 6.2.1.3
   ATP + CoA + Decanoate → PPi + H+ + AMP + Decanoyl-CoA  (cytosol)
   Genes: CP102279_1_1815

25. fatty-acid--CoA ligase (Iso-C16:1) (rxn10019_c0), EC 6.2.1.2, 6.2.1.3
   ATP + CoA + Fatty acid (Iso-C16:1) ⇌ PPi + H+ + AMP + Iso-C16:1 CoA  (cytosol)
   Genes: CP102279_1_1815

26. fatty-acid--CoA ligase (anteiso-C17:1) (rxn10020_c0), EC 6.2.1.2, 6.2.1.3
   ATP + CoA + Fatty acid (Anteiso-C17:1) ⇌ PPi + H+ + AMP + Anteiso-C17:1 CoA  (cytosol)
   Genes: CP102279_1_1815

27. fatty-acid--CoA ligase (Iso-C17:1) (rxn10021_c0), EC 6.2.1.2, 6.2.1.3
   ATP + CoA + Fatty acid (Iso-C17:1) ⇌ PPi + H+ + AMP + Iso-C17:1 CoA  (cytosol)
   Genes: CP102279_1_1815

28. fatty-acid--CoA ligase (Iso-C14:0) (rxn10404_c0), EC 6.2.1.2, 6.2.1.3
   ATP + CoA + fa1 → PPi + AMP + Iso-C14:0 CoA  (cytosol)
   Genes: CP102279_1_1815

29. fatty-acid--CoA ligase (anteiso-C15:0) (rxn10405_c0), EC 6.2.1.2, 6.2.1.3
   ATP + CoA + fa4 → PPi + AMP + Anteiso-C15:0 CoA  (cytosol)
   Genes: CP102279_1_1815

30. fatty-acid--CoA ligase (Iso-C15:0) (rxn10406_c0), EC 6.2.1.2, 6.2.1.3
   ATP + CoA + fa3 → PPi + AMP + Iso-C15:0 CoA  (cytosol)
   Genes: CP102279_1_1815

31. fatty-acid--CoA ligase (Iso-C16:0) (rxn10407_c0), EC 6.2.1.2, 6.2.1.3
   ATP + CoA + fa6 → PPi + AMP + Iso-C16:0 CoA  (cytosol)
   Genes: CP102279_1_1815

32. fatty-acid--CoA ligase (Iso-C17:0) (rxn10409_c0), EC 6.2.1.2, 6.2.1.3
   ATP + CoA + fa11 → PPi + AMP + Iso-C17:0 CoA  (cytosol)
   Genes: CP102279_1_1815

33. acyl coa transferase (c18:1(c9)) (rxn12282_c0), EC 6.2.1.2, 6.2.1.3
   ATP + CoA + Oleate → PPi + H+ + AMP + cis-octadec-9-enoyl-coa  (cytosol)
   Genes: CP102279_1_1815